# Homologous recombination - Chlamydia trachomatis RC-J(s)/122
KEGG pathway ctjs03440
Organism: Chlamydia trachomatis RC-J(s)/122 (Prokaryotes > Bacteria > Chlamydiota > Chlamydia)
The steps and any description are KEGG's general ones. This genome's genes are matched to them by orthology.
Only part of this genome's gene assignments is listed here.
Class: Genetic Information Processing > Replication and repair

## Genes
  CTRC122_04625: polynucleotide phosphorylase\/polyadenylase [K00962; EC 2.7.7.8]
  ruvC (CTRC122_02680): Holliday junction resolvase [K01159; EC 3.1.21.10]
  CTRC122_02655: replicative DNA helicase [K02314; EC 5.6.2.3]
  dnaG (CTRC122_04345): DNA primase [K02316; EC 2.7.7.101]
  dnaE (CTRC122_02895): DNA polymerase III subunit alpha [K02337; EC 2.7.7.7]
  CTRC122_00395: DNA polymerase III subunit beta [K02338; EC 2.7.7.7]
  CTRC122_00250: hypothetical protein [K02340; EC 2.7.7.7]
  CTRC122_01365: DNA polymerase III subunit epsilon [K02342; EC 2.7.7.7]
  CTRC122_02850: DNA polymerase III subunit epsilon [K02342; EC 2.7.7.7]
  CTRC122_00985: DNA polymerase III subunit delta' [K02343; EC 2.7.7.7]
  CTRC122_01755: DNA polymerase III subunits gamma and tau [K02343; EC 2.7.7.7]
  CTRC122_00230: single-stranded DNA-binding protein [K03111]
  ruvA (CTRC122_02675): Holliday junction DNA helicase RuvA [K03550]
  ruvB (CTRC122_00210): Holliday junction DNA helicase RuvB [K03551; EC 5.6.2.4]
  recA (CTRC122_03465): recombinase A [K03553]
  CTRC122_00175: exodeoxyribonuclease V alpha chain [K03581; EC 3.1.11.5]
  CTRC122_03475: exodeoxyribonuclease V alpha chain [K03581; EC 3.1.11.5]
  CTRC122_03405: exodeoxyribonuclease V beta chain [K03582; EC 3.1.11.5]
  CTRC122_03410: exodeoxyribonuclease V gamma chain [K03583; EC 3.1.11.5]
  recO (CTRC122_02490): DNA repair protein RecO [K03584]
  recF (CTRC122_00390): recombination protein F [K03629]
  CTRC122_03240: DNA helicase [K03657; EC 5.6.2.4]
  CTRC122_04265: primosome assembly protein PriA [K04066; EC 5.6.2.4]
  recR (CTRC122_01255): recombination protein RecR [K06187]
  CTRC122_02365: single-stranded-DNA-specific exonuclease [K07462; EC 3.1.-.-]
